A KEGG organism pathway
Organism: Bacillus cereus 03BB102 (Prokaryotes > Bacteria > Bacilli > Bacillus)
The steps and any description are KEGG's general ones. This genome's genes are matched to them by orthology.

[Reactions]
- Chloroacetaldehyde => Chloroacetic acid. Chloroacetaldehyde + NAD+ + H2O <=> Chloroacetic acid + NADH + H+ (R05286, EC 1.2.1.3). Catalysed by aldehyde dehydrogenase (NAD+): dhaS (BCA_3648), BCA_1336, BCA_2912.
- Chloroacetic acid => Glycolate. Chloroacetic acid + H2O <=> Glycolate + Hydrochloric acid (R05287, EC 3.8.1.2). Catalysed by 2-haloacid dehalogenase: BCA_5560, BCA_3426.
- trans-3-Chloro-2-propene-1-ol => trans-3-Chloroallyl aldehyde. trans-3-Chloro-2-propene-1-ol + NAD+ <=> trans-3-Chloroallyl aldehyde + NADH + H+ (R05233, EC 1.1.1.1). Catalysed by alcohol dehydrogenase: BCA_3586, BCA_2306; S-(hydroxymethyl)glutathione dehydrogenase / alcohol dehydrogenase: BCA_3189; acetaldehyde dehydrogenase / alcohol dehydrogenase: BCA_4483; alcohol dehydrogenase, propanol-preferring: BCA_2350.
- trans-3-Chloroallyl aldehyde => trans-3-Chloroacrylic acid. trans-3-Chloroallyl aldehyde + H2O <=> trans-3-Chloroacrylic acid + 2 H+ (R05237, EC 1.2.1.3). Catalysed by aldehyde dehydrogenase (NAD+): dhaS, BCA_1336, BCA_2912.
- cis-3-Chloro-2-propene-1-ol => cis-3-Chloroallyl aldehyde. cis-3-Chloro-2-propene-1-ol + NAD+ <=> cis-3-Chloroallyl aldehyde + NADH + H+ (R05234, EC 1.1.1.1). Catalysed by alcohol dehydrogenase: BCA_3586, BCA_2306; S-(hydroxymethyl)glutathione dehydrogenase / alcohol dehydrogenase: BCA_3189; acetaldehyde dehydrogenase / alcohol dehydrogenase: BCA_4483; alcohol dehydrogenase, propanol-preferring: BCA_2350.
- cis-3-Chloroallyl aldehyde => cis-3-Chloroacrylic acid. cis-3-Chloroallyl aldehyde + H2O <=> cis-3-Chloroacrylic acid + 2 H+ (R05238, EC 1.2.1.3). Catalysed by aldehyde dehydrogenase (NAD+): dhaS, BCA_1336, BCA_2912.

Name of this pathway: Chloroalkane and chloroalkene degradation - Bacillus cereus 03BB102
KEGG pathway bcx00625
Class: Metabolism > Xenobiotics biodegradation and metabolism
